Transport, extracellular in Veillonella sp.
Subsystem of Veillonella sp. 3_1_44 (cgj-tang/MAMBO_MCMC_run), a genome-scale metabolic model of Veillonella sp.. It holds 65 reactions and 48 genes.
The model file names no subsystems; reactions are grouped by the subsystem or pathway that their identifiers have in BiGG, VMH, KEGG or MetaCyc, so a group may be only a fragment of its pathway.

- 4-hydroxybenzoate [extracellular] + H+ [extracellular] <=> 4-hydroxybenzoate [cytosol] + H+ [cytosol]. 4-Hydroxybenzoate transport via proton symport, no gene assigned.
- acetate [extracellular] <=> acetate [cytosol]. acetate transporter, no gene assigned.
- 2-Oxoglutarate [extracellular] + H+ [extracellular] <=> 2-Oxoglutarate [cytosol] + H+ [cytosol]. 2-oxoglutarate reversible transport via symport, encoded by 0000000.0.peg.143 [g58] or 0000000.0.peg.1486 [g59].
- L-alanyl-L-aspartate [extracellular] + ATP [cytosol] + H2O [cytosol] => ADP [cytosol] + L-alanyl-L-aspartate [cytosol] + H+ [cytosol] + phosphate [cytosol]. L-alanyl-L-aspartate transport via ABC system, encoded by (0000000.0.peg.1087 [g64] and 0000000.0.peg.1089 [g65] and 0000000.0.peg.1090 [g66]) or (0000000.0.peg.1851 [g67] and 0000000.0.peg.1853 [g68] and 0000000.0.peg.1854 [g69] and 0000000.0.peg.1855 [g70]).
- L-alanyl-L-glutamine [extracellular] + ATP [cytosol] + H2O [cytosol] => ADP [cytosol] + L-alanyl-L-glutamine [cytosol] + H+ [cytosol] + phosphate [cytosol]. L-alanyl-L-glutamine transport via ABC system, encoded by (0000000.0.peg.1087 [g64] and 0000000.0.peg.1089 [g65] and 0000000.0.peg.1090 [g66]) or (0000000.0.peg.1851 [g67] and 0000000.0.peg.1853 [g68] and 0000000.0.peg.1854 [g69] and 0000000.0.peg.1855 [g70]).
- L-alanyl-L-glutamate [extracellular] + ATP [cytosol] + H2O [cytosol] => ADP [cytosol] + L-alanyl-L-glutamate [cytosol] + H+ [cytosol] + phosphate [cytosol]. L-alanyl-L-glutamate transport via ABC system, encoded by (0000000.0.peg.1087 [g64] and 0000000.0.peg.1089 [g65] and 0000000.0.peg.1090 [g66]) or (0000000.0.peg.1851 [g67] and 0000000.0.peg.1853 [g68] and 0000000.0.peg.1854 [g69] and 0000000.0.peg.1855 [g70]).
- L-alanylglycine [extracellular] + ATP [cytosol] + H2O [cytosol] => ADP [cytosol] + L-alanylglycine [cytosol] + H+ [cytosol] + phosphate [cytosol]. L-alanylglycine transport via ABC system, encoded by (0000000.0.peg.1087 [g64] and 0000000.0.peg.1089 [g65] and 0000000.0.peg.1090 [g66]) or (0000000.0.peg.1851 [g67] and 0000000.0.peg.1853 [g68] and 0000000.0.peg.1854 [g69] and 0000000.0.peg.1855 [g70]).
- L-alanyl-L-histidine [extracellular] + ATP [cytosol] + H2O [cytosol] => ADP [cytosol] + L-alanyl-L-histidine [cytosol] + H+ [cytosol] + phosphate [cytosol]. L-alanyl-L-histidine transport via ABC system, encoded by (0000000.0.peg.1087 [g64] and 0000000.0.peg.1089 [g65] and 0000000.0.peg.1090 [g66]) or (0000000.0.peg.1851 [g67] and 0000000.0.peg.1853 [g68] and 0000000.0.peg.1854 [g69] and 0000000.0.peg.1855 [g70]).
- L-alanyl-L-leucine [extracellular] + ATP [cytosol] + H2O [cytosol] => ADP [cytosol] + L-alanyl-L-leucine [cytosol] + H+ [cytosol] + phosphate [cytosol]. L-alanyl-L-leucine transport via ABC system, encoded by (0000000.0.peg.1087 [g64] and 0000000.0.peg.1089 [g65] and 0000000.0.peg.1090 [g66]) or (0000000.0.peg.1851 [g67] and 0000000.0.peg.1853 [g68] and 0000000.0.peg.1854 [g69] and 0000000.0.peg.1855 [g70]).
- L-alanyl-L-threonine [extracellular] + ATP [cytosol] + H2O [cytosol] => ADP [cytosol] + L-alanyl-L-threonine [cytosol] + H+ [cytosol] + phosphate [cytosol]. L-alanyl-L-threonine transport via ABC system, encoded by (0000000.0.peg.1087 [g64] and 0000000.0.peg.1089 [g65] and 0000000.0.peg.1090 [g66]) or (0000000.0.peg.1851 [g67] and 0000000.0.peg.1853 [g68] and 0000000.0.peg.1854 [g69] and 0000000.0.peg.1855 [g70]).
- L-alanine [extracellular] + H+ [extracellular] <=> L-alanine [cytosol] + H+ [cytosol]. L-alanine reversible transport via proton symport, no gene assigned.
- ATP [cytosol] + Biotin [extracellular] + H2O [cytosol] => ADP [cytosol] + Biotin [cytosol] + H+ [cytosol] + phosphate [cytosol]. Biotin transport via ABC system, encoded by 0000000.0.peg.1494 [g108] or 0000000.0.peg.50 [g109].
- ATP [cytosol] + butanesulfonate [extracellular] + H2O [cytosol] => ADP [cytosol] + butanesulfonate [cytosol] + H+ [cytosol] + phosphate [cytosol]. butanesulfonate transport via ABC system, encoded by 0000000.0.peg.966 [g111].
- ATP [cytosol] + Cob(I)alamin [extracellular] + H2O [cytosol] => ADP [cytosol] + Cob(I)alamin [cytosol] + H+ [cytosol] + phosphate [cytosol]. Cob(1)alamin transport via ABC system (EC 3.6.3.33), encoded by (0000000.0.peg.1276 [g37] and 0000000.0.peg.1277 [g38] and 0000000.0.peg.1278 [g39] and 0000000.0.peg.1281 [g40] and 0000000.0.peg.1282 [g41] and 0000000.0.peg.1283 [g42]) or 0000000.0.peg.524 [g43].
- ATP [cytosol] + L-cysteinylglycine [extracellular] + H2O [cytosol] => ADP [cytosol] + L-cysteinylglycine [cytosol] + H+ [cytosol] + phosphate [cytosol]. L-cysteinylglycine transport via ABC system, encoded by (0000000.0.peg.1087 [g64] and 0000000.0.peg.1089 [g65] and 0000000.0.peg.1090 [g66]) or (0000000.0.peg.1851 [g67] and 0000000.0.peg.1853 [g68] and 0000000.0.peg.1854 [g69] and 0000000.0.peg.1855 [g70]).
- Choline [extracellular] + H+ [extracellular] <=> Choline [cytosol] + H+ [cytosol]. choline transport via proton symport, reversible, encoded by 0000000.0.peg.1147 [g125].
- CO2 [extracellular] <=> CO2 [cytosol]. CO2 transporter via diffusion, no gene assigned.
- L-cysteine [extracellular] + H+ [extracellular] <=> L-cysteine [cytosol] + H+ [cytosol]. L-cysteine reversible transport via proton symport, no gene assigned.
- ATP [cytosol] + 2-deoxy-D-ribose [extracellular] + H2O [cytosol] => ADP [cytosol] + 2-deoxy-D-ribose [cytosol] + H+ [cytosol] + phosphate [cytosol]. Deoxyribose transport via ABC system, encoded by 0000000.0.peg.1330 [g187] and 0000000.0.peg.1331 [g188] and 0000000.0.peg.1332 [g189] and 0000000.0.peg.1333 [g190].
- H+ [extracellular] + D-serine [extracellular] <=> H+ [cytosol] + D-serine [cytosol]. d_Serine transport via proton symport, encoded by 0000000.0.peg.1024 [g155].
- H+ [extracellular] + (R)-lactate [extracellular] <=> H+ [cytosol] + (R)-lactate [cytosol]. D-lactate transport via proton symport, no gene assigned.
- ATP [cytosol] + ethanesulfonate [extracellular] + H2O [cytosol] => ADP [cytosol] + ethanesulfonate [cytosol] + H+ [cytosol] + phosphate [cytosol]. ethanesulfonate transport via ABC system, encoded by 0000000.0.peg.966 [g111].
- Formate [extracellular] <=> Formate [cytosol]. formate transport via diffusion, no gene assigned.
- ATP [cytosol] + Glycyl-L-asparagine [extracellular] + H2O [cytosol] => ADP [cytosol] + Glycyl-L-asparagine [cytosol] + H+ [cytosol] + phosphate [cytosol]. Glycyl-L-asparagine transport via ABC system, encoded by (0000000.0.peg.1087 [g64] and 0000000.0.peg.1089 [g65] and 0000000.0.peg.1090 [g66]) or (0000000.0.peg.1851 [g67] and 0000000.0.peg.1853 [g68] and 0000000.0.peg.1854 [g69] and 0000000.0.peg.1855 [g70]).
- ATP [cytosol] + Glycyl-L-aspartate [extracellular] + H2O [cytosol] => ADP [cytosol] + Glycyl-L-aspartate [cytosol] + H+ [cytosol] + phosphate [cytosol]. Glycyl-L-aspartate transport via ABC system, encoded by (0000000.0.peg.1087 [g64] and 0000000.0.peg.1089 [g65] and 0000000.0.peg.1090 [g66]) or (0000000.0.peg.1851 [g67] and 0000000.0.peg.1853 [g68] and 0000000.0.peg.1854 [g69] and 0000000.0.peg.1855 [g70]).
- Glycerol 3-phosphate [extracellular] + H+ [extracellular] <=> Glycerol 3-phosphate [cytosol] + H+ [cytosol]. glycerol-3-phosphate transport in via proton symport, encoded by 0000000.0.peg.880 [g255].
- ATP [cytosol] + Glycyl-L-glutamine [extracellular] + H2O [cytosol] => ADP [cytosol] + Glycyl-L-glutamine [cytosol] + H+ [cytosol] + phosphate [cytosol]. Glycyl-L-glutamine transport via ABC system, encoded by (0000000.0.peg.1087 [g64] and 0000000.0.peg.1089 [g65] and 0000000.0.peg.1090 [g66]) or (0000000.0.peg.1851 [g67] and 0000000.0.peg.1853 [g68] and 0000000.0.peg.1854 [g69] and 0000000.0.peg.1855 [g70]).
- ATP [cytosol] + Glycyl-L-glutamate [extracellular] + H2O [cytosol] => ADP [cytosol] + Glycyl-L-glutamate [cytosol] + H+ [cytosol] + phosphate [cytosol]. Glycyl-L-glutamate transport via ABC system, encoded by (0000000.0.peg.1087 [g64] and 0000000.0.peg.1089 [g65] and 0000000.0.peg.1090 [g66]) or (0000000.0.peg.1851 [g67] and 0000000.0.peg.1853 [g68] and 0000000.0.peg.1854 [g69] and 0000000.0.peg.1855 [g70]).
- Glycylleucine [extracellular] + H+ [extracellular] => Glycylleucine [cytosol] + H+ [cytosol]. transport of Glycylleucine by the apical PEPT1 amino acid transporters across the brush border cells of the enterocytes of the intestine and renal cells, encoded by (0000000.0.peg.1087 [g64] and 0000000.0.peg.1089 [g65] and 0000000.0.peg.1090 [g66]) or (0000000.0.peg.1851 [g67] and 0000000.0.peg.1853 [g68] and 0000000.0.peg.1854 [g69] and 0000000.0.peg.1855 [g70]).
- Glycylleucine + H2O <=> Glycine + L-leucine in the cytosol. hydrolysis of Glycylleucine in the small intestine for cellular uptake (EC 3.4.11.2), encoded by 0000000.0.peg.1176 [g61] or 0000000.0.peg.1498 [g62] or 0000000.0.peg.303 [g63].
- Glycylproline + H2O <=> Glycine + L-proline in the cytosol. hydrolysis of Prolylglycine in the small intestine for cellular uptake (EC 3.4.13.18), encoded by 0000000.0.peg.1176 [g61] or 0000000.0.peg.1498 [g62] or 0000000.0.peg.303 [g63].
- Glycine [extracellular] + H+ [extracellular] <=> Glycine [cytosol] + H+ [cytosol]. glycine reversible transport via proton symport, encoded by 0000000.0.peg.1024 [g155].
- Sodium [extracellular] + L-proline [extracellular] <=> Sodium [cytosol] + L-proline [cytosol]. proline transporter, encoded by 0000000.0.peg.1250 [g434].
- ATP [cytosol] + Glycyl-L-methionine [extracellular] + H2O [cytosol] => ADP [cytosol] + Glycyl-L-methionine [cytosol] + H+ [cytosol] + phosphate [cytosol]. Glycyl-L-methionine transport via ABC system, encoded by (0000000.0.peg.1087 [g64] and 0000000.0.peg.1089 [g65] and 0000000.0.peg.1090 [g66]) or (0000000.0.peg.1851 [g67] and 0000000.0.peg.1853 [g68] and 0000000.0.peg.1854 [g69] and 0000000.0.peg.1855 [g70]).
- ATP [cytosol] + Glycylphenylalanine [extracellular] + H2O [cytosol] => ADP [cytosol] + Glycylphenylalanine [cytosol] + H+ [cytosol] + phosphate [cytosol]. Glycyl-L-phenylalanine transport via ABC system, encoded by (0000000.0.peg.1087 [g64] and 0000000.0.peg.1089 [g65] and 0000000.0.peg.1090 [g66]) or (0000000.0.peg.1851 [g67] and 0000000.0.peg.1853 [g68] and 0000000.0.peg.1854 [g69] and 0000000.0.peg.1855 [g70]).
- ATP [cytosol] + Glycylproline [extracellular] + H2O [cytosol] => ADP [cytosol] + Glycylproline [cytosol] + H+ [cytosol] + phosphate [cytosol]. Glycyl-L-proline transport via ABC system, encoded by (0000000.0.peg.1087 [g64] and 0000000.0.peg.1089 [g65] and 0000000.0.peg.1090 [g66]) or (0000000.0.peg.1851 [g67] and 0000000.0.peg.1853 [g68] and 0000000.0.peg.1854 [g69] and 0000000.0.peg.1855 [g70]).
- H2O [extracellular] <=> H2O [cytosol]. H2O transport via diffusion, no gene assigned.
- ATP [cytosol] + H2O [cytosol] + Hg2+ [cytosol] => ADP [cytosol] + H+ [cytosol] + Hg2+ [extracellular] + phosphate [cytosol]. Mercury (Hg+2) ABC transporter, encoded by 0000000.0.peg.1473 [g118] or 0000000.0.peg.35 [g119] or 0000000.0.peg.882 [g120] or 0000000.0.peg.976 [g121].
- Hypoxanthine [extracellular] <=> Hypoxanthine [cytosol]. Hypoxanthine transport, encoded by 0000000.0.peg.1030 [g292] or 0000000.0.peg.1829 [g293].
- ATP [cytosol] + H2O [cytosol] + Isethionic acid [extracellular] => ADP [cytosol] + H+ [cytosol] + Isethionic acid [cytosol] + phosphate [cytosol]. isethionate transport via ABC system, encoded by 0000000.0.peg.966 [g111].
- H+ [extracellular] + L-lysinium(1+) [extracellular] <=> H+ [cytosol] + L-lysinium(1+) [cytosol]. L-lysine reversible transport via proton symport, encoded by 0000000.0.peg.800 [g325].
- H+ [extracellular] + (S)-lactate [extracellular] <=> H+ [cytosol] + (S)-lactate [cytosol]. L-lactate reversible transport via proton symport, encoded by 0000000.0.peg.1055 [g327].
- (S)-malate(2-) [extracellular] + Sodium [extracellular] <=> (S)-malate(2-) [cytosol] + Sodium [cytosol]. na1[c]/malate symporter, encoded by 0000000.0.peg.143 [g58] or 0000000.0.peg.1486 [g59].
- H+ [extracellular] + (S)-malate(2-) [extracellular] => H+ [cytosol] + (S)-malate(2-) [cytosol]. L malate transport in via proton symport, encoded by 0000000.0.peg.143 [g58] or 0000000.0.peg.1454 [g91] or 0000000.0.peg.1486 [g59].
- ATP [cytosol] + H2O [cytosol] + L-methionyl-L-alanine [extracellular] => ADP [cytosol] + H+ [cytosol] + L-methionyl-L-alanine [cytosol] + phosphate [cytosol]. L-methionyl-L-alanine transport via ABC system, encoded by (0000000.0.peg.1087 [g64] and 0000000.0.peg.1089 [g65] and 0000000.0.peg.1090 [g66]) or (0000000.0.peg.1851 [g67] and 0000000.0.peg.1853 [g68] and 0000000.0.peg.1854 [g69] and 0000000.0.peg.1855 [g70]).
- Nicotinate [extracellular] => Nicotinate [cytosol]. Nicotinic acid uptake, no gene assigned.
- H+ [extracellular] + Sodium [cytosol] => H+ [cytosol] + Sodium [extracellular]. sodium transport out via proton antiport, encoded by 0000000.0.peg.3 [g361] and 0000000.0.peg.4 [g362].
- Ammonium [extracellular] <=> Ammonium [cytosol]. NH4tb (EC 3.2.1.18), no gene assigned.
- O2 [extracellular] <=> O2 [cytosol]. o2 transport (diffusion) (EC 3.1.3.5), no gene assigned.
- ATP [cytosol] + H2O [cytosol] + Lead [cytosol] => ADP [cytosol] + H+ [cytosol] + Lead [extracellular] + phosphate [cytosol]. Lead (Pb+2) ABC transporter, encoded by 0000000.0.peg.1473 [g118] or 0000000.0.peg.35 [g119] or 0000000.0.peg.882 [g120] or 0000000.0.peg.976 [g121].
- H+ [extracellular] + phosphate [extracellular] <=> H+ [cytosol] + phosphate [cytosol]. PIt6b (EC 3.2.1.18), encoded by 0000000.0.peg.744 [g414].
- Sodium [extracellular] + (R)-Pantothenate [extracellular] => Sodium [cytosol] + (R)-Pantothenate [cytosol]. Pantothenate sodium symporter, no gene assigned.
- H+ [cytosol] + propionate [cytosol] <=> H+ [extracellular] + propionate [extracellular]. Propionate transport via proton symport reversible, no gene assigned.
- H+ [cytosol] + Diphosphate [cytosol] => H+ [extracellular] + Diphosphate [extracellular]. Diphosphate export via proton symport, encoded by 0000000.0.peg.744 [g414].
- Ornithine [cytosol] + Putrescine [extracellular] <=> Ornithine [extracellular] + Putrescine [cytosol]. putrescine/ornithine antiporter, encoded by 0000000.0.peg.1084 [g441].
- H+ [extracellular] + Putrescine [extracellular] => H+ [cytosol] + Putrescine [cytosol]. putrescine transport in via proton symport, encoded by 0000000.0.peg.1084 [g441].
- Pyridoxal [extracellular] <=> Pyridoxal [cytosol]. Pyridoxal transport (EC 3.4.2.1), no gene assigned.
- H+ [extracellular] + pyruvate [extracellular] <=> H+ [cytosol] + pyruvate [cytosol]. pyruvate reversible transport via proton symport, no gene assigned.
- ATP [cytosol] + H2O [cytosol] + D-ribose [cytosol] => ADP [cytosol] + H+ [cytosol] + phosphate [cytosol] + D-ribose [extracellular]. D-ribose transport out via ABC system, encoded by 0000000.0.peg.1330 [g187] and 0000000.0.peg.1331 [g188] and 0000000.0.peg.1332 [g189] and 0000000.0.peg.1333 [g190].
- H+ [extracellular] + Succinate [extracellular] <=> H+ [cytosol] + Succinate [cytosol]. succinate transport via proton symport, encoded by 0000000.0.peg.1454 [g91].
- ATP [cytosol] + H2O [cytosol] + sulfoacetate [extracellular] => ADP [cytosol] + H+ [cytosol] + phosphate [cytosol] + sulfoacetate [cytosol]. sulfoacetate transport via ABC system, encoded by 0000000.0.peg.966 [g111].
- Urea [extracellular] <=> Urea [cytosol]. Urea transport via facilitate diffusion (EC 2.7.4.14), no gene assigned.
- H+ [extracellular] + Xanthine [extracellular] <=> H+ [cytosol] + Xanthine [cytosol]. xanthine transport in via proton symport, encoded by 0000000.0.peg.658 [g522] or 0000000.0.peg.681 [g523].
- L-glutamate(1-) [extracellular] + Sodium [extracellular] => L-glutamate(1-) [cytosol] + Sodium [cytosol]. Major Facilitator(MFS) TCDB:2.A.18.6.3, encoded by 0000000.0.peg.1049 [g254] or 0000000.0.peg.27 [g632].
- Chloride [extracellular] <=> Chloride [cytosol]. Major Facilitator(MFS) TCDB:2.A.1.14.6, encoded by 0000000.0.peg.88 [g633].

Genes: 0000000.0.peg.143, 0000000.0.peg.1486, 0000000.0.peg.1087, 0000000.0.peg.1089, 0000000.0.peg.1090, 0000000.0.peg.1851, 0000000.0.peg.1853, 0000000.0.peg.1854, 0000000.0.peg.1855, 0000000.0.peg.1494, 0000000.0.peg.50, 0000000.0.peg.966, 0000000.0.peg.1276, 0000000.0.peg.1277, 0000000.0.peg.1278, 0000000.0.peg.1281, 0000000.0.peg.1282, 0000000.0.peg.1283, 0000000.0.peg.524, 0000000.0.peg.1147, 0000000.0.peg.1330, 0000000.0.peg.1331, 0000000.0.peg.1332, 0000000.0.peg.1333, 0000000.0.peg.1024, 0000000.0.peg.880, 0000000.0.peg.1176, 0000000.0.peg.1498, 0000000.0.peg.303, 0000000.0.peg.1473, 0000000.0.peg.35, 0000000.0.peg.882, 0000000.0.peg.976, 0000000.0.peg.1030, 0000000.0.peg.1829, 0000000.0.peg.800, 0000000.0.peg.1055, 0000000.0.peg.1454, 0000000.0.peg.3, 0000000.0.peg.4, 0000000.0.peg.744, 0000000.0.peg.1250, 0000000.0.peg.1084, 0000000.0.peg.658, 0000000.0.peg.681, 0000000.0.peg.1049, 0000000.0.peg.27, 0000000.0.peg.88